# Teichoic acid biosynthesis - Streptococcus suis SS12 (serotype 1/2)
KEGG pathway suo00552
Organism: Streptococcus suis SS12 (serotype 1/2) (Prokaryotes > Bacteria > Bacilli > Streptococcus)
Projected from a reference pathway through KEGG orthologs, so not all of it need apply to this organism.
Class: Metabolism > Glycan biosynthesis and metabolism

Teichoic acids (TAs) are a class of cell surface glycopolymers found in the cell wall of Gram-positive bacteria. They are anionic polymers consisting of glycerol phosphate (GroP) or ribitol phosphate (RboP) repeat units linked by phosphodiester bonds. There are two types of teichoic acids: wall teichoic acid (WTA), which is attached to peptidoglycan by a disaccharide linkage unit, and lipoteichoic acid (LTA), which is attached to the plasma membrane by the Glc-DAG anchor. The repat units of both WTA and LTA may further be modified by glycosyl residues and/or D-alanine esters, generating structural variations.

## Reactions
  di-trans,poly-cis-Undecaprenyl diphosphate => di-trans,poly-cis-Undecaprenyl phosphate. di-trans,poly-cis-Undecaprenyl diphosphate + H2O <=> di-trans,poly-cis-Undecaprenyl phosphate + Orthophosphate (R05627, EC 3.6.1.27). Catalysed by undecaprenyl-diphosphatase: SSU12_1815; undecaprenyl-diphosphatase: SSU12_1640.
  D-Alanine + (DAG)1 (Glc)2 (GlcNAc)1 (Gro)2 (*)1 (P)2 => (Ala)1 (DAG)1 (Glc)2 (GlcNAc)1 (Gro)2 (*)1 (P)2. ATP + D-Alanine + G13185 <=> AMP + Diphosphate + G13186 (R12812, EC 6.1.1.13). Catalysed by D-alanine--poly(phosphoribitol) ligase subunit 1: SSU12_0595; membrane protein involved in D-alanine export: SSU12_0596; D-alanine transfer protein: SSU12_0598; D-alanine--poly(phosphoribitol) ligase subunit 2: SSU12_0597.
  D-Alanine + (DAG)1 (Gal)2 (Glc)1 (Gro)2 (*)1 (P)2 => (Ala)1 (DAG)1 (Gal)2 (Glc)1 (Gro)2 (*)1 (P)2. ATP + D-Alanine + G13192 <=> AMP + Diphosphate + G13193 (R12904, EC 6.1.1.13). Catalysed by D-alanine--poly(phosphoribitol) ligase subunit 1: SSU12_0595; membrane protein involved in D-alanine export: SSU12_0596; D-alanine transfer protein: SSU12_0598; D-alanine--poly(phosphoribitol) ligase subunit 2: SSU12_0597.
  UDP-N-acetyl-D-glucosamine + di-trans,poly-cis-Undecaprenyl phosphate => N-Acetyl-alpha-D-glucosaminyl-diphospho-ditrans,octacis-undecaprenol. UDP-N-acetyl-D-glucosamine + di-trans,poly-cis-Undecaprenyl phosphate <=> N-Acetyl-alpha-D-glucosaminyl-diphospho-ditrans,octacis-undecaprenol + UMP (R12859, EC 2.7.8.33). Catalysed by UDP-GlcNAc:undecaprenyl-phosphate/decaprenyl-phosphate GlcNAc-1-phosphate transferase: SSU12_1813.
  D-Alanine + alpha-Glycosylated WTA => (Ala)1 (Glc)1 (GlcNAc)1 (Gro)2 (ManNAc)1 (*)1 (P)2 (PP-Und)1. ATP + D-Alanine + alpha-Glycosylated WTA <=> AMP + Diphosphate + G13180 (R12863, EC 6.1.1.13). Catalysed by D-alanine--poly(phosphoribitol) ligase subunit 1: SSU12_0595; membrane protein involved in D-alanine export: SSU12_0596; D-alanine transfer protein: SSU12_0598; D-alanine--poly(phosphoribitol) ligase subunit 2: SSU12_0597.
  D-Alanine + beta-Glycosylated WTA => (Ala)1 (Glc)1 (GlcNAc)1 (Gro)1 (ManNAc)1 (Rib-ol)2 (*)1 (P)3 (PP-Und)1. ATP + D-Alanine + beta-Glycosylated WTA <=> AMP + Diphosphate + G13171 (R12867, EC 6.1.1.13). Catalysed by D-alanine--poly(phosphoribitol) ligase subunit 1: SSU12_0595; membrane protein involved in D-alanine export: SSU12_0596; D-alanine transfer protein: SSU12_0598; D-alanine--poly(phosphoribitol) ligase subunit 2: SSU12_0597.
  D-Alanine + alpha-O-GlcNAcylated WTA => (Ala)1 (GlcNAc)2 (Gro)2 (ManNAc)1 (Rib-ol)1 (*)1 (P)3 (PP-Und)1. ATP + D-Alanine + alpha-O-GlcNAcylated WTA <=> AMP + Diphosphate + G13175 (R12871, EC 6.1.1.13). Catalysed by D-alanine--poly(phosphoribitol) ligase subunit 1: SSU12_0595; membrane protein involved in D-alanine export: SSU12_0596; D-alanine transfer protein: SSU12_0598; D-alanine--poly(phosphoribitol) ligase subunit 2: SSU12_0597.
  D-Alanine + beta-O-GlcNAcylated WTA => (Ala)1 (GlcNAc)2 (Gro)2 (ManNAc)1 (Rib-ol)1 (*)1 (P)3 (PP-Und)1. ATP + D-Alanine + beta-O-GlcNAcylated WTA <=> AMP + Diphosphate + G13177 (R12873, EC 6.1.1.13). Catalysed by D-alanine--poly(phosphoribitol) ligase subunit 1: SSU12_0595; membrane protein involved in D-alanine export: SSU12_0596; D-alanine transfer protein: SSU12_0598; D-alanine--poly(phosphoribitol) ligase subunit 2: SSU12_0597.
  D-Alanine + (GlcNAc)2 (Gro)2 (ManNAc)1 (Rib-ol)1 (*)1 (P)3 (PP-Und)1 => (Ala)1 (GlcNAc)2 (Gro)2 (ManNAc)1 (Rib-ol)1 (*)1 (P)3 (PP-Und)1. ATP + D-Alanine + G13178 <=> AMP + Diphosphate + G13179 (R12875, EC 6.1.1.13). Catalysed by D-alanine--poly(phosphoribitol) ligase subunit 1: SSU12_0595; membrane protein involved in D-alanine export: SSU12_0596; D-alanine transfer protein: SSU12_0598; D-alanine--poly(phosphoribitol) ligase subunit 2: SSU12_0597.
  Phosphatidylglycerol + Glc2-DAG => GroP-Glc2DAG. Phosphatidylglycerol + Glc2-DAG <=> 1,2-Diacyl-sn-glycerol + GroP-Glc2DAG (R12900, EC 2.7.8.20). Catalysed by lipoteichoic acid synthase: SSU12_1166.
  Phosphatidylglycerol + GroP-Glc2DAG => Polyglycerolphosphate lipoteichoic acid. n Phosphatidylglycerol + GroP-Glc2DAG <=> n 1,2-Diacyl-sn-glycerol + Polyglycerolphosphate lipoteichoic acid (R12901). Catalysed by lipoteichoic acid synthase: SSU12_1166.
  UDP-D-glucose + 1,2-Diacyl-sn-glycerol => alpha-Glc-DAG. UDP-D-glucose + 1,2-Diacyl-sn-glycerol <=> UDP + alpha-Glc-DAG (R12902, EC 2.4.1.337). Catalysed by 1,2-diacylglycerol 3-alpha-glucosyltransferase: SSU12_1264.
  Phosphatidylglycerol + GroP-Gal-Glc-DAG => Polyglycerolphosphate lipoteichoic acid. n Phosphatidylglycerol + GroP-Gal-Glc-DAG <=> n 1,2-Diacyl-sn-glycerol + Polyglycerolphosphate lipoteichoic acid (R12813). Catalysed by lipoteichoic acid synthase: SSU12_1166.

## Other genes on the map
  SSU12_1794: transcriptional regulator [K01005; EC 2.7.8.-]
  wzg (SSU12_0522): integral membrane regulatory protein Wzg [K01005; EC 2.7.8.-]
  SSU12_0561: transcriptional regulator [K01005; EC 2.7.8.-]
